Cardiolipin Biosynthesis CL(22:5(4Z,7Z,10Z,13Z,16Z)/14:0/18:0/18:0) (SMP0229589)

Organism: Homo sapiens
Category: Metabolite Pathway / Metabolic

Summary
Cardiolipin (CL) is an important component of the inner mitochondrial membrane where it constitutes about 20% of the total lipid composition. It is essential for the optimal function of numerous enzymes that are involved in mitochondrial energy metabolism (Wikipedia). Cardiolipin biosynthesis occurs mainly in the mitochondria, but there also exists an alternative synthesis route for CDP-diacylglycerol that takes place in the endoplasmic reticulum. This second route may supplement this pathway. All membrane-localized enzymes are coloured dark green in the image. First, dihydroxyacetone phosphate (or glycerone phosphate) from glycolysis is used by the cytosolic enzyme glycerol-3-phosphate dehydrogenase [NAD(+)] to synthesize sn-glycerol 3-phosphate. Second, the mitochondrial outer membrane enzyme glycerol-3-phosphate acyltransferase esterifies an acyl-group to the sn-1 position of sn-glycerol 3-phosphate to form 1-acyl-sn-glycerol 3-phosphate (lysophosphatidic acid or LPA). Third, the enzyme 1-acyl-sn-glycerol-3-phosphate acyltransferase converts LPA into phosphatidic acid (PA or 1,2-diacyl-sn-glycerol 3-phosphate) by esterifying an acyl-group to the sn-2 position of the glycerol backbone. PA is then transferred to the inner mitochondrial membrane to continue cardiolipin synthesis. Fourth, magnesium-dependent phosphatidate cytidylyltransferase catalyzes the conversion of PA into CDP-diacylglycerol. Fifth, CDP-diacylglycerol--glycerol-3-phosphate 3-phosphatidyltransferase synthesizes phosphatidylglycerophosphate (PGP). Sixth, phosphatidylglycerophosphatase and protein-tyrosine phosphatase dephosphorylates PGP to form phosphatidylglycerol (PG). Last, cardiolipin synthase catalyzes the synthesis of cardiolipin by transferring a phosphatidyl group from a second CDP-diacylglycerol to PG. It requires a divalent metal cation cofactor.

Proteins
Glycerol-3-phosphate dehydrogenase [NAD(+)], cytoplasmic (GPD1, P21695); 1-Acyl-sn-glycerol-3-phosphate acyltransferase epsilon (AGPAT5, Q9NUQ2); Phosphatidate cytidylyltransferase 2 (CDS2, O95674); CDP-diacylglycerol--glycerol-3-phosphate 3-phosphatidyltransferase, mitochondrial (PGS1, Q32NB8); Phosphatidylglycerophosphatase and protein-tyrosine phosphatase 1 (PTPMT1, Q8WUK0); Cardiolipin synthase (CRLS1, Q9UJA2); Glycerol-3-phosphate acyltransferase

Genes in the diagram
GPAM

Metabolites
CDP-DG(18:0/18:0); Coenzyme A; Cytidine monophosphate; Cytidine triphosphate; Dihydroxyacetone phosphate; Glycerol 3-phosphate; Hydrogen Ion; LysoPA(22:5(4Z,7Z,10Z,13Z,16Z)/0:0); NAD; NADH; Osbondoyl-CoA; PA(22:5(4Z,7Z,10Z,13Z,16Z)/14:0); PG(16:0/16:0); Phosphate; Pyrophosphate; Tetradecanoyl-CoA ; Water

Reactions among these elements
1. Dihydroxyacetone phosphate + NADH => Glycerol 3-phosphate + NAD; enzyme: Glycerol-3-phosphate dehydrogenase [NAD(+)], cytoplasmic (GPD1)
2. Osbondoyl-CoA + Glycerol 3-phosphate => Coenzyme A + LysoPA(22:5(4Z,7Z,10Z,13Z,16Z)/0:0); enzyme: Glycerol-3-phosphate acyltransferase (GPAM)

References
PMID 16678169, PMID 21173190, PMID 22409430, PMID 16460752, PMID 24549054, PMID 7772607, PMID 14702039, PMID 17974005